A KEGG organism pathway
Organism: Geobacillus sp. WCH70 (Prokaryotes > Bacteria > Bacilli > Geobacillus)
The steps and any description are KEGG's general ones. This genome's genes are matched to them by orthology.

[Reactions]
- UDP-N-acetyl-alpha-D-glucosamine => UDP-N-acetyl-3-(1-carboxyvinyl)-D-glucosamine. Phosphoenolpyruvate + UDP-N-acetyl-alpha-D-glucosamine <=> UDP-N-acetyl-3-(1-carboxyvinyl)-D-glucosamine + Orthophosphate (R00660, EC 2.5.1.7). Catalysed by UDP-N-acetylglucosamine 1-carboxyvinyltransferase: GWCH70_3331, GWCH70_3288.
- UDP-N-acetyl-3-(1-carboxyvinyl)-D-glucosamine => UDP-N-acetylmuramate. UDP-N-acetylmuramate + NAD+ <=> UDP-N-acetyl-3-(1-carboxyvinyl)-D-glucosamine + NADH + H+ (R03191, EC 1.3.1.98). Catalysed by UDP-N-acetylmuramate dehydrogenase: GWCH70_1021, GWCH70_0810.
- UDP-N-acetylmuramate => UDP-N-acetylmuramoyl-L-alanine. ATP + UDP-N-acetylmuramate + L-Alanine <=> ADP + Orthophosphate + UDP-N-acetylmuramoyl-L-alanine (R03193, EC 6.3.2.8). Catalysed by UDP-N-acetylmuramate--alanine ligase: GWCH70_2738.
- UDP-N-acetylmuramoyl-L-alanine => UDP-N-acetylmuramoyl-L-alanyl-D-glutamate. ATP + UDP-N-acetylmuramoyl-L-alanine + D-Glutamate <=> ADP + Orthophosphate + UDP-N-acetylmuramoyl-L-alanyl-D-glutamate (R02783, EC 6.3.2.9). Catalysed by UDP-N-acetylmuramoylalanine--D-glutamate ligase: GWCH70_1019.
- UDP-N-acetylmuramoyl-L-alanyl-gamma-D-glutamyl-L-lysine + D-Alanyl-D-alanine => UDPMurNAc(oyl-L-Ala-D-gamma-Glu-L-Lys-D-Ala-D-Ala). ATP + UDP-N-acetylmuramoyl-L-alanyl-gamma-D-glutamyl-L-lysine + D-Alanyl-D-alanine <=> ADP + Orthophosphate + UDPMurNAc(oyl-L-Ala-D-gamma-Glu-L-Lys-D-Ala-D-Ala) (R04573, EC 6.3.2.10). Catalysed by UDP-N-acetylmuramoyl-tripeptide--D-alanyl-D-alanine ligase: GWCH70_0204.
- UDPMurNAc(oyl-L-Ala-D-gamma-Glu-L-Lys-D-Ala-D-Ala) + di-trans,poly-cis-Undecaprenyl phosphate => MurAc(oyl-L-Ala-D-gamma-Glu-L-Lys-D-Ala-D-Ala)-diphospho-undecaprenol. UDPMurNAc(oyl-L-Ala-D-gamma-Glu-L-Lys-D-Ala-D-Ala) + di-trans,poly-cis-Undecaprenyl phosphate <=> UMP + MurAc(oyl-L-Ala-D-gamma-Glu-L-Lys-D-Ala-D-Ala)-diphospho-undecaprenol (R05629, EC 2.7.8.13). Catalysed by phospho-N-acetylmuramoyl-pentapeptide-transferase: GWCH70_1018.
- MurAc(oyl-L-Ala-D-gamma-Glu-L-Lys-D-Ala-D-Ala)-diphospho-undecaprenol => Undecaprenyl-diphospho-N-acetylmuramoyl-(N-acetylglucosamine)-L-alanyl-gamma-D-glutamyl-L-lysyl-D-alanyl-D-alanine. MurAc(oyl-L-Ala-D-gamma-Glu-L-Lys-D-Ala-D-Ala)-diphospho-undecaprenol + UDP-N-acetyl-alpha-D-glucosamine <=> Undecaprenyl-diphospho-N-acetylmuramoyl-(N-acetylglucosamine)-L-alanyl-gamma-D-glutamyl-L-lysyl-D-alanyl-D-alanine + UDP (R05662, EC 2.4.1.227). Catalysed by UDP-N-acetylglucosamine--N-acetylmuramyl-(pentapeptide) pyrophosphoryl-undecaprenol N-acetylglucosamine transferase: GWCH70_0199.
- UDP-N-acetylmuramoyl-L-alanyl-D-glutamate => UDP-N-acetylmuramoyl-L-alanyl-gamma-D-glutamyl-meso-2,6-diaminopimelate. ATP + UDP-N-acetylmuramoyl-L-alanyl-D-glutamate + meso-2,6-Diaminoheptanedioate <=> ADP + Orthophosphate + UDP-N-acetylmuramoyl-L-alanyl-gamma-D-glutamyl-meso-2,6-diaminopimelate (R02788, EC 6.3.2.13). Catalysed by UDP-N-acetylmuramoyl-L-alanyl-D-glutamate--2,6-diaminopimelate ligase: GWCH70_1016.
- UDP-N-acetylmuramoyl-L-alanyl-gamma-D-glutamyl-meso-2,6-diaminopimelate + D-Alanyl-D-alanine => UDP-N-acetylmuramoyl-L-alanyl-D-glutamyl-6-carboxy-L-lysyl-D-alanyl-D-alanine. ATP + UDP-N-acetylmuramoyl-L-alanyl-gamma-D-glutamyl-meso-2,6-diaminopimelate + D-Alanyl-D-alanine <=> ADP + Orthophosphate + UDP-N-acetylmuramoyl-L-alanyl-D-glutamyl-6-carboxy-L-lysyl-D-alanyl-D-alanine (R04617, EC 6.3.2.10). Catalysed by UDP-N-acetylmuramoyl-tripeptide--D-alanyl-D-alanine ligase: GWCH70_0204.
- UDP-N-acetylmuramoyl-L-alanyl-D-glutamyl-6-carboxy-L-lysyl-D-alanyl-D-alanine + di-trans,poly-cis-Undecaprenyl phosphate => Undecaprenyl-diphospho-N-acetylmuramoyl-L-alanyl-D-glutamyl-meso-2,6-diaminopimeloyl-D-alanyl-D-alanine. UDP-N-acetylmuramoyl-L-alanyl-D-glutamyl-6-carboxy-L-lysyl-D-alanyl-D-alanine + di-trans,poly-cis-Undecaprenyl phosphate <=> UMP + Undecaprenyl-diphospho-N-acetylmuramoyl-L-alanyl-D-glutamyl-meso-2,6-diaminopimeloyl-D-alanyl-D-alanine (R05630, EC 2.7.8.13). Catalysed by phospho-N-acetylmuramoyl-pentapeptide-transferase: GWCH70_1018.
- Undecaprenyl-diphospho-N-acetylmuramoyl-L-alanyl-D-glutamyl-meso-2,6-diaminopimeloyl-D-alanyl-D-alanine => Undecaprenyl-diphospho-N-acetylmuramoyl-(N-acetylglucosamine)-L-alanyl-D-glutamyl-meso-2,6-diaminopimeloyl-D-alanyl-D-alanine. Undecaprenyl-diphospho-N-acetylmuramoyl-L-alanyl-D-glutamyl-meso-2,6-diaminopimeloyl-D-alanyl-D-alanine + UDP-N-acetyl-alpha-D-glucosamine <=> Undecaprenyl-diphospho-N-acetylmuramoyl-(N-acetylglucosamine)-L-alanyl-D-glutamyl-meso-2,6-diaminopimeloyl-D-alanyl-D-alanine + UDP (R05032, EC 2.4.1.227). Catalysed by UDP-N-acetylglucosamine--N-acetylmuramyl-(pentapeptide) pyrophosphoryl-undecaprenol N-acetylglucosamine transferase: GWCH70_0199.
- UDP-N-acetyl-3-(1-carboxyvinyl)-D-glucosamine => UDP-N-acetylmuramate. UDP-N-acetylmuramate + NADP+ <=> UDP-N-acetyl-3-(1-carboxyvinyl)-D-glucosamine + NADPH + H+ (R03192, EC 1.3.1.98). Catalysed by UDP-N-acetylmuramate dehydrogenase: GWCH70_1021, GWCH70_0810.
- D-Alanine <=> D-Alanyl-D-alanine. ATP + 2 D-Alanine <=> ADP + Orthophosphate + D-Alanyl-D-alanine (R01150, EC 6.3.2.4). Catalysed by D-alanine-D-alanine ligase: GWCH70_0203.
- di-trans,poly-cis-Undecaprenol => di-trans,poly-cis-Undecaprenyl phosphate. ATP + di-trans,poly-cis-Undecaprenol <=> ADP + di-trans,poly-cis-Undecaprenyl phosphate (R05626, EC 2.7.1.66). Catalysed by undecaprenol kinase: GWCH70_2423.
- trans,trans-Farnesyl diphosphate => di-trans,poly-cis-Undecaprenyl diphosphate. trans,trans-Farnesyl diphosphate + 8 Isopentenyl diphosphate <=> di-trans,poly-cis-Undecaprenyl diphosphate + 8 Diphosphate (R06447, EC 2.5.1.31). Catalysed by undecaprenyl diphosphate synthase: GWCH70_1145.
- di-trans,poly-cis-Undecaprenyl diphosphate => di-trans,poly-cis-Undecaprenyl phosphate. di-trans,poly-cis-Undecaprenyl diphosphate + H2O <=> di-trans,poly-cis-Undecaprenyl phosphate + Orthophosphate (R05627, EC 3.6.1.27). Catalysed by undecaprenyl-diphosphatase: GWCH70_0186; undecaprenyl-diphosphatase: GWCH70_1362.

[Other genes on the map]
- GWCH70_2107: penicillin-binding protein, 1A family [K05366; EC 2.4.99.28, 3.4.16.4]
- GWCH70_3352: penicillin-binding protein, 1A family [K21464; EC 2.4.99.28, 3.4.16.4]
- GWCH70_1014: Peptidoglycan glycosyltransferase [K08724]
- GWCH70_1015: stage V sporulation protein D [K08384]
- GWCH70_2390: penicillin-binding protein transpeptidase [K21465]
- GWCH70_0010: Serine-type D-Ala-D-Ala carboxypeptidase [K07258; EC 3.4.16.4]
- GWCH70_2253: Serine-type D-Ala-D-Ala carboxypeptidase [K07258; EC 3.4.16.4]
- GWCH70_2226: Serine-type D-Ala-D-Ala carboxypeptidase [K07258; EC 3.4.16.4]
- GWCH70_1862: peptidase M15B and M15C DD-carboxypeptidase VanY/endolysin [K07260; EC 3.4.17.14]
- GWCH70_2728: glycosyl transferase family 51 [K03693]

This pathway is Peptidoglycan biosynthesis - Geobacillus sp. WCH70.
KEGG pathway gwc00550
Class: Metabolism > Glycan biosynthesis and metabolism
